A KEGG organism pathway
Organism: Anaerolinea thermophila (Prokaryotes > Bacteria > Chloroflexota > Anaerolinea) (part 1 of 2)
Derived from the reference map by orthology, which does not show that the pathway is active here.

Reaction sequence 1
1) Pyruvate <=> (S)-2-Acetolactate. (S)-2-Acetolactate + CO2 <=> 2 Pyruvate (R00226, EC 2.2.1.6). Catalysed by acetolactate synthase I/II/III large subunit: ilvB (ANT_03260); acetolactate synthase I/III small subunit: ilvN (ANT_03270).
2) (S)-2-Acetolactate <=> 3-Hydroxy-3-methyl-2-oxobutanoic acid (R05071, EC 1.1.1.86). Catalysed by ketol-acid reductoisomerase: ilvC (ANT_03280).
3) 3-Hydroxy-3-methyl-2-oxobutanoic acid <=> (R)-2,3-Dihydroxy-3-methylbutanoate. (R)-2,3-Dihydroxy-3-methylbutanoate + NADP+ <=> 3-Hydroxy-3-methyl-2-oxobutanoic acid + NADPH + H+ (R04440, EC 1.1.1.86). Catalysed by ketol-acid reductoisomerase: ilvC.
* Alternative to steps 2-3: (S)-2-Acetolactate => (R)-2,3-Dihydroxy-3-methylbutanoate. (R)-2,3-Dihydroxy-3-methylbutanoate + NADP+ <=> (S)-2-Acetolactate + NADPH + H+ (R04439, EC 1.1.1.86). Catalysed by ketol-acid reductoisomerase: ilvC.
4) (R)-2,3-Dihydroxy-3-methylbutanoate <=> 3-Methyl-2-oxobutanoic acid. (R)-2,3-Dihydroxy-3-methylbutanoate <=> 3-Methyl-2-oxobutanoic acid + H2O (R04441, EC 4.2.1.9). Catalysed by dihydroxy-acid dehydratase: ilvD (ANT_03250).
5) 3-Methyl-2-oxobutanoic acid <=> L-Valine. L-Valine + 2-Oxoglutarate <=> 3-Methyl-2-oxobutanoic acid + L-Glutamate (R01214, EC 2.6.1.42). Catalysed by branched-chain amino acid aminotransferase: ilvE (ANT_03350), ANT_14540.
6) New starting compound: 2-Oxobutanoate <=> (S)-2-Aceto-2-hydroxybutanoate. Pyruvate + 2-Oxobutanoate <=> (S)-2-Aceto-2-hydroxybutanoate + CO2 (R08648, EC 2.2.1.6). Catalysed by acetolactate synthase I/II/III large subunit: ilvB; acetolactate synthase I/III small subunit: ilvN.
7) (S)-2-Aceto-2-hydroxybutanoate <=> (R)-3-Hydroxy-3-methyl-2-oxopentanoate (R05069, EC 1.1.1.86). Catalysed by ketol-acid reductoisomerase: ilvC.
8) (R)-3-Hydroxy-3-methyl-2-oxopentanoate <=> (R)-2,3-Dihydroxy-3-methylpentanoate. (R)-2,3-Dihydroxy-3-methylpentanoate + NADP+ <=> (R)-3-Hydroxy-3-methyl-2-oxopentanoate + NADPH + H+ (R05068, EC 1.1.1.86). Catalysed by ketol-acid reductoisomerase: ilvC.
9) (R)-2,3-Dihydroxy-3-methylpentanoate <=> (S)-3-Methyl-2-oxopentanoic acid. (R)-2,3-Dihydroxy-3-methylpentanoate <=> (S)-3-Methyl-2-oxopentanoic acid + H2O (R05070, EC 4.2.1.9). Catalysed by dihydroxy-acid dehydratase: ilvD.
10) (S)-3-Methyl-2-oxopentanoic acid <=> L-Isoleucine. L-Isoleucine + 2-Oxoglutarate <=> (S)-3-Methyl-2-oxopentanoic acid + L-Glutamate (R02199, EC 2.6.1.42). Catalysed by branched-chain amino acid aminotransferase: ilvE, ANT_14540.

Reaction sequence 2
1) 5-Phospho-alpha-D-ribose 1-diphosphate <=> 1-(5-Phospho-D-ribosyl)-ATP. 1-(5-Phospho-D-ribosyl)-ATP + Diphosphate <=> ATP + 5-Phospho-alpha-D-ribose 1-diphosphate (R01071, EC 2.4.2.17). Catalysed by ATP phosphoribosyltransferase: hisG (ANT_23760).
2) 1-(5-Phospho-D-ribosyl)-ATP <=> Phosphoribosyl-AMP. 1-(5-Phospho-D-ribosyl)-ATP + H2O <=> Phosphoribosyl-AMP + Diphosphate (R04035, EC 3.6.1.31). Catalysed by phosphoribosyl-ATP pyrophosphohydrolase: hisE (ANT_23680).
3) Phosphoribosyl-AMP <=> 5-(5-Phospho-D-ribosylaminoformimino)-1-(5-phosphoribosyl)-imidazole-4-carboxamide. Phosphoribosyl-AMP + H2O <=> 5-(5-Phospho-D-ribosylaminoformimino)-1-(5-phosphoribosyl)-imidazole-4-carboxamide (R04037, EC 3.5.4.19). Catalysed by phosphoribosyl-AMP cyclohydrolase: hisI (ANT_23690).
4) 5-(5-Phospho-D-ribosylaminoformimino)-1-(5-phosphoribosyl)-imidazole-4-carboxamide <=> N-(5'-Phospho-D-1'-ribulosylformimino)-5-amino-1-(5''-phospho-D-ribosyl)-4-imidazolecarboxamide (R04640, EC 5.3.1.16). Catalysed by phosphoribosylformimino-5-aminoimidazole carboxamide ribotide isomerase: hisA (ANT_23710).
5) N-(5'-Phospho-D-1'-ribulosylformimino)-5-amino-1-(5''-phospho-D-ribosyl)-4-imidazolecarboxamide <=> D-erythro-1-(Imidazol-4-yl)glycerol 3-phosphate. N-(5'-Phospho-D-1'-ribulosylformimino)-5-amino-1-(5''-phospho-D-ribosyl)-4-imidazolecarboxamide + L-Glutamine <=> D-erythro-1-(Imidazol-4-yl)glycerol 3-phosphate + 1-(5'-Phosphoribosyl)-5-amino-4-imidazolecarboxamide + L-Glutamate (R04558, EC 4.3.2.10). Catalysed by imidazole glycerol-phosphate synthase subunit HisF: hisF (ANT_23700); imidazole glycerol-phosphate synthase subunit HisH: hisH (ANT_23720).
6) D-erythro-1-(Imidazol-4-yl)glycerol 3-phosphate <=> 3-(Imidazol-4-yl)-2-oxopropyl phosphate. D-erythro-1-(Imidazol-4-yl)glycerol 3-phosphate <=> 3-(Imidazol-4-yl)-2-oxopropyl phosphate + H2O (R03457, EC 4.2.1.19). Catalysed by imidazoleglycerol-phosphate dehydratase: hisB (ANT_23730).
7) 3-(Imidazol-4-yl)-2-oxopropyl phosphate <=> L-Histidinol phosphate. L-Histidinol phosphate + 2-Oxoglutarate <=> 3-(Imidazol-4-yl)-2-oxopropyl phosphate + L-Glutamate (R03243, EC 2.6.1.9). Catalysed by histidinol-phosphate aminotransferase: hisC (ANT_23740).
8) L-Histidinol phosphate <=> L-Histidinol. L-Histidinol phosphate + H2O <=> L-Histidinol + Orthophosphate (R03013, EC 3.1.3.15). Catalysed by histidinol-phosphatase: ANT_07600.
9) L-Histidinol <=> L-Histidinal. L-Histidinol + NAD+ <=> L-Histidinal + NADH + H+ (R03012, EC 1.1.1.23). Catalysed by histidinol dehydrogenase: hisD (ANT_23750).
10) L-Histidinal <=> L-Histidine. L-Histidinal + H2O + NAD+ <=> L-Histidine + NADH + H+ (R01163, EC 1.1.1.23). Catalysed by histidinol dehydrogenase: hisD.

Reaction sequence 3
1) Chorismate <=> Anthranilate. Chorismate + Ammonia <=> Anthranilate + Pyruvate + H2O (R00985, EC 4.1.3.27). Catalysed by anthranilate synthase component I: trpE (ANT_05950); anthranilate synthase component II: trpG (ANT_05940). Alternatively: Chorismate + L-Glutamine <=> Anthranilate + Pyruvate + L-Glutamate (R00986, EC 4.1.3.27). Catalysed by anthranilate synthase component I: trpE; anthranilate synthase component II: trpG.
2) Anthranilate <=> N-(5-Phospho-D-ribosyl)anthranilate. N-(5-Phospho-D-ribosyl)anthranilate + Diphosphate <=> Anthranilate + 5-Phospho-alpha-D-ribose 1-diphosphate (R01073, EC 2.4.2.18). Catalysed by anthranilate phosphoribosyltransferase: trpD (ANT_05930).
3) N-(5-Phospho-D-ribosyl)anthranilate <=> 1-(2-Carboxyphenylamino)-1-deoxy-D-ribulose 5-phosphate (R03509, EC 5.3.1.24). Catalysed by phosphoribosylanthranilate isomerase: trpF (ANT_05910).
4) 1-(2-Carboxyphenylamino)-1-deoxy-D-ribulose 5-phosphate <=> Indoleglycerol phosphate. 1-(2-Carboxyphenylamino)-1-deoxy-D-ribulose 5-phosphate <=> Indoleglycerol phosphate + CO2 + H2O (R03508, EC 4.1.1.48). Catalysed by indole-3-glycerol phosphate synthase: trpC (ANT_05920).
5) Indoleglycerol phosphate <=> L-Tryptophan. L-Serine + Indoleglycerol phosphate <=> L-Tryptophan + D-Glyceraldehyde 3-phosphate + H2O (R02722, EC 4.2.1.20). Catalysed by tryptophan synthase alpha chain: trpA (ANT_05890); tryptophan synthase beta chain: trpB (ANT_05900); tryptophan synthase beta chain: trpB (ANT_00850).

Reaction sequence 4
1) L-Aspartate <=> 4-Phospho-L-aspartate. ATP + L-Aspartate <=> ADP + 4-Phospho-L-aspartate (R00480, EC 2.7.2.4). Catalysed by aspartate kinase: ANT_10770.
2) 4-Phospho-L-aspartate <=> L-Aspartate 4-semialdehyde. L-Aspartate 4-semialdehyde + Orthophosphate + NADP+ <=> 4-Phospho-L-aspartate + NADPH + H+ (R02291, EC 1.2.1.11). Catalysed by aspartate-semialdehyde dehydrogenase: asd (ANT_10760).
3) L-Aspartate 4-semialdehyde <=> L-Homoserine. L-Homoserine + NAD+ <=> L-Aspartate 4-semialdehyde + NADH + H+ (R01773, EC 1.1.1.3). Catalysed by homoserine dehydrogenase: hom (ANT_27540); bifunctional aspartokinase / homoserine dehydrogenase 1: ANT_10770. Alternatively: L-Homoserine + NADP+ <=> L-Aspartate 4-semialdehyde + NADPH + H+ (R01775, EC 1.1.1.3). Catalysed by homoserine dehydrogenase: hom; bifunctional aspartokinase / homoserine dehydrogenase 1: ANT_10770.
4) L-Homoserine <=> O-Phospho-L-homoserine. ATP + L-Homoserine <=> ADP + O-Phospho-L-homoserine (R01771, EC 2.7.1.39). Catalysed by homoserine kinase: thrB (ANT_04930).
5) O-Phospho-L-homoserine <=> L-Threonine. O-Phospho-L-homoserine + H2O <=> L-Threonine + Orthophosphate (R01466, EC 4.2.3.1). Catalysed by threonine synthase: thrC (ANT_04670), thrC (ANT_04920), ANT_11770, thrC (ANT_15560), thrC (ANT_19900).

Reaction sequence 5 (genes listed for only part of it)
1) Geranylgeranyl diphosphate <=> Prephytoene diphosphate. 2 Geranylgeranyl diphosphate <=> Diphosphate + Prephytoene diphosphate (R02065, EC 2.5.1.32). Catalysed by 15-cis-phytoene synthase: crtB (ANT_13460).
2) Prephytoene diphosphate <=> 15-cis-Phytoene. Prephytoene diphosphate <=> Diphosphate + 15-cis-Phytoene (R04218, EC 2.5.1.32). Catalysed by 15-cis-phytoene synthase: crtB.
3) 15-cis-Phytoene <=> 15,9'-dicis-Phytofluene. Reaction R09653. No gene is listed for this step.
4) 15,9'-dicis-Phytofluene <=> 9,15,9'-tricis-zeta-Carotene. Reaction R09654. No gene is listed for this step.
5) 9,15,9'-tricis-zeta-Carotene <=> 9,9'-dicis-zeta-Carotene. Reaction R09655. No gene is listed for this step.
6) 9,9'-dicis-zeta-Carotene <=> 7,9,9'-tricis-Neurosporene. Reaction R09656. No gene is listed for this step.
7) 7,9,9'-tricis-Neurosporene <=> 7,9,7',9'-tetracis-Lycopene. Reaction R09658. No gene is listed for this step.
8) 7,9,7',9'-tetracis-Lycopene <=> Lycopene. Reaction R07512. No gene is listed for this step.
9) From the product of step 2: 15-cis-Phytoene <=> all-trans-Phytofluene. 15-cis-Phytoene + Acceptor <=> all-trans-Phytofluene + Reduced acceptor (R09692, EC 1.3.99.28, 1.3.99.29, 1.3.99.31). Catalysed by phytoene desaturase: crtI (ANT_13470).
10) all-trans-Phytofluene <=> all-trans-zeta-Carotene. all-trans-Phytofluene + Acceptor <=> all-trans-zeta-Carotene + Reduced acceptor (R04787, EC 1.3.99.28, 1.3.99.29, 1.3.99.31). Catalysed by phytoene desaturase: crtI.
11) all-trans-zeta-Carotene <=> all-trans-Neurosporene. all-trans-zeta-Carotene + Reduced acceptor + Oxygen <=> all-trans-Neurosporene + 2 H2O + Acceptor (R04798, EC 1.3.99.26, 1.3.99.28, 1.3.99.31). Catalysed by phytoene desaturase: crtI.
12) all-trans-Neurosporene <=> Lycopene. all-trans-Neurosporene + Reduced acceptor + Oxygen <=> Lycopene + Acceptor + 2 H2O (R04800, EC 1.3.99.26, 1.3.99.31). Catalysed by phytoene desaturase: crtI.

Reaction sequence 6
1) 3-Methyl-2-oxobutanoic acid + Acetyl-CoA <=> alpha-Isopropylmalate. alpha-Isopropylmalate + CoA <=> Acetyl-CoA + 3-Methyl-2-oxobutanoic acid + H2O (R01213, EC 2.3.3.13). Catalysed by 2-isopropylmalate synthase: leuA (ANT_03290), ANT_03330, ANT_08210.
2) alpha-Isopropylmalate <=> (2R,3S)-3-Isopropylmalate. alpha-Isopropylmalate <=> 2-Isopropylmaleate + H2O (R03968, EC 4.2.1.33). Catalysed by 3-isopropylmalate/(R)-2-methylmalate dehydratase large subunit: leuC (ANT_03310), leuC (ANT_08220); 3-isopropylmalate/(R)-2-methylmalate dehydratase small subunit: leuD (ANT_03320), leuD (ANT_08230). Then: (2R,3S)-3-Isopropylmalate <=> 2-Isopropylmaleate + H2O (R04001, EC 4.2.1.33). Catalysed by 3-isopropylmalate/(R)-2-methylmalate dehydratase large subunit: leuC; 3-isopropylmalate/(R)-2-methylmalate dehydratase small subunit: leuD.
3) (2R,3S)-3-Isopropylmalate => 4-Methyl-2-oxopentanoate. (2R,3S)-3-Isopropylmalate + NAD+ <=> (2S)-2-Isopropyl-3-oxosuccinate + NADH + H+ (R04426, EC 1.1.1.85). Catalysed by 3-isopropylmalate dehydrogenase: leuB (ANT_03340). Then: 4-Methyl-2-oxopentanoate + CO2 <=> (2S)-2-Isopropyl-3-oxosuccinate (R01652). Non-enzymatic.

Reaction sequence 7
1) D-Glucose 1-phosphate <=> dTDP-glucose. dTTP + D-Glucose 1-phosphate <=> Diphosphate + dTDP-glucose (R02328, EC 2.7.7.24). Catalysed by glucose-1-phosphate thymidylyltransferase: ANT_03150, rmlA (ANT_29330).
2) dTDP-glucose <=> dTDP-4-oxo-6-deoxy-D-glucose. dTDP-glucose <=> dTDP-4-oxo-6-deoxy-D-glucose + H2O (R06513, EC 4.2.1.46). Catalysed by dTDP-glucose 4,6-dehydratase: ANT_11670, rmlB (ANT_29340).
3) dTDP-4-oxo-6-deoxy-D-glucose <=> dTDP-4-dehydro-beta-L-rhamnose (R06514, EC 5.1.3.13). Catalysed by dTDP-4-dehydrorhamnose 3,5-epimerase: rmlC (ANT_29350).
4) dTDP-4-dehydro-beta-L-rhamnose <=> dTDP-L-rhamnose. dTDP-L-rhamnose + NADP+ <=> dTDP-4-dehydro-beta-L-rhamnose + NADPH + H+ (R02777, EC 1.1.1.133). Catalysed by dTDP-4-dehydrorhamnose reductase: rmlD (ANT_06350), rmlD (ANT_29320).

Reaction sequence 8
1) Dimethylallyl diphosphate + Isopentenyl diphosphate <=> Geranyl diphosphate. Dimethylallyl diphosphate + Isopentenyl diphosphate <=> Diphosphate + Geranyl diphosphate (R01658, EC 2.5.1.1). Catalysed by geranylgeranyl diphosphate synthase, type I: ANT_20520.
2) Geranyl diphosphate + Isopentenyl diphosphate <=> trans,trans-Farnesyl diphosphate. Geranyl diphosphate + Isopentenyl diphosphate <=> Diphosphate + trans,trans-Farnesyl diphosphate (R02003, EC 2.5.1.10). Catalysed by geranylgeranyl diphosphate synthase, type I: ANT_20520.
3) trans,trans-Farnesyl diphosphate + Isopentenyl diphosphate <=> Geranylgeranyl diphosphate. trans,trans-Farnesyl diphosphate + Isopentenyl diphosphate <=> Diphosphate + Geranylgeranyl diphosphate (R02061, EC 2.5.1.29). Catalysed by geranylgeranyl diphosphate synthase, type I: ANT_20520.

Reaction sequence 9
1) L-Serine <=> O-Acetyl-L-serine. L-Serine + Acetyl-CoA <=> O-Acetyl-L-serine + CoA (R00586, EC 2.3.1.30). Catalysed by serine O-acetyltransferase: cysE (ANT_03930).
2) O-Acetyl-L-serine + Hydrogen sulfide <=> L-Cysteine. O-Acetyl-L-serine + Hydrogen sulfide <=> L-Cysteine + Acetate (R00897, EC 2.5.1.47). Catalysed by cysteine synthase: ANT_03920, ANT_04650.

Reaction sequence 10 (genes listed for only part of it)
1) Acetyl-CoA <=> Acetoacetyl-CoA. 2 Acetyl-CoA <=> CoA + Acetoacetyl-CoA (R00238, EC 2.3.1.9). Catalysed by acetyl-CoA C-acetyltransferase: ANT_17310, ANT_28800.
2) Acetoacetyl-CoA + Acetyl-CoA <=> (S)-3-Hydroxy-3-methylglutaryl-CoA. (S)-3-Hydroxy-3-methylglutaryl-CoA + CoA <=> Acetyl-CoA + H2O + Acetoacetyl-CoA (R01978, EC 2.3.3.10). Catalysed by hydroxymethylglutaryl-CoA synthase: ANT_28810.
3) (S)-3-Hydroxy-3-methylglutaryl-CoA <=> (R)-Mevalonate. (R)-Mevalonate + CoA + 2 NAD+ <=> (S)-3-Hydroxy-3-methylglutaryl-CoA + 2 NADH + 2 H+ (R02081, EC 1.1.1.88). Catalysed by hydroxymethylglutaryl-CoA reductase: mvaA (ANT_28820).
4) (R)-Mevalonate <=> (R)-5-Phosphomevalonate. ATP + (R)-Mevalonate <=> ADP + (R)-5-Phosphomevalonate (R02245, EC 2.7.1.36). Catalysed by mevalonate kinase: mvk (ANT_15940).
5) (R)-5-Phosphomevalonate <=> trans-Anhydromevalonate 5-phosphate. Reaction R12894. No gene is listed for this step.
6) trans-Anhydromevalonate 5-phosphate <=> Isopentenyl phosphate. Reaction R12895. No gene is listed for this step.
7) From the product of step 3: (R)-Mevalonate <=> (R)-Mevalonate 3-phosphate. Reaction R10779. No gene is listed for this step.
8) (R)-Mevalonate 3-phosphate <=> (R)-Mevalonate 3,5-bisphosphate. Reaction R10780. No gene is listed for this step.
9) (R)-Mevalonate 3,5-bisphosphate <=> Isopentenyl phosphate. Reaction R10781. No gene is listed for this step.
10) Isopentenyl phosphate <=> Isopentenyl diphosphate. ATP + Isopentenyl phosphate <=> ADP + Isopentenyl diphosphate (R10093, EC 2.7.4.26). Catalysed by isopentenyl phosphate kinase: ANT_15950.
11) Isopentenyl diphosphate <=> Dimethylallyl diphosphate (R01123, EC 5.3.3.2). Catalysed by isopentenyl-diphosphate Delta-isomerase: fni (ANT_20510).

Reaction sequence 11 (genes listed for only part of it)
1) Phosphoenolpyruvate + D-Erythrose 4-phosphate <=> 2-Dehydro-3-deoxy-D-arabino-heptonate 7-phosphate. Phosphoenolpyruvate + D-Erythrose 4-phosphate + H2O <=> 2-Dehydro-3-deoxy-D-arabino-heptonate 7-phosphate + Orthophosphate (R01826, EC 2.5.1.54). Catalysed by 3-deoxy-7-phosphoheptulonate synthase: aroF (ANT_01870).
2) 2-Dehydro-3-deoxy-D-arabino-heptonate 7-phosphate <=> 3-Dehydroquinate. 2-Dehydro-3-deoxy-D-arabino-heptonate 7-phosphate <=> 3-Dehydroquinate + Orthophosphate (R03083, EC 4.2.3.4). Catalysed by shikimate kinase / 3-dehydroquinate synthase: aroK_aroB (ANT_01920).
3) 3-Dehydroquinate <=> 3-Dehydroshikimate. 3-Dehydroquinate <=> 3-Dehydroshikimate + H2O (R03084, EC 4.2.1.10). Catalysed by 3-dehydroquinate dehydratase II: aroQ (ANT_29460).
4) 3-Dehydroshikimate <=> Shikimate. Reaction R02413. No gene is listed for this step.
5) Shikimate <=> Shikimate 3-phosphate. ATP + Shikimate <=> ADP + Shikimate 3-phosphate (R02412, EC 2.7.1.71). Catalysed by shikimate kinase / 3-dehydroquinate synthase: aroK_aroB.
6) Shikimate 3-phosphate <=> 5-O-(1-Carboxyvinyl)-3-phosphoshikimate. Reaction R03460. No gene is listed for this step.
7) 5-O-(1-Carboxyvinyl)-3-phosphoshikimate <=> Chorismate. 5-O-(1-Carboxyvinyl)-3-phosphoshikimate <=> Chorismate + Orthophosphate (R01714, EC 4.2.3.5). Catalysed by chorismate synthase: aroC (ANT_01910).

Reaction sequence 12 (genes listed for only part of it)
1) L-Aspartate <=> 4-Phospho-L-aspartate. Reaction R00480 (ANT_10770), as in step 1 of reaction sequence 4.
2) 4-Phospho-L-aspartate <=> L-Aspartate 4-semialdehyde. Reaction R02291 (asd), as in step 2 of reaction sequence 4.
3) L-Aspartate 4-semialdehyde <=> (2S,4S)-4-Hydroxy-2,3,4,5-tetrahydrodipicolinate. Reaction R10147. No gene is listed for this step.
4) (2S,4S)-4-Hydroxy-2,3,4,5-tetrahydrodipicolinate <=> 2,3,4,5-Tetrahydrodipicolinate. Reaction R04198 or R04199. No gene is listed for this step.
5) 2,3,4,5-Tetrahydrodipicolinate <=> LL-2,6-Diaminoheptanedioate. LL-2,6-Diaminoheptanedioate + 2-Oxoglutarate <=> 2,3,4,5-Tetrahydrodipicolinate + L-Glutamate + H2O (R07613, EC 2.6.1.83). Catalysed by LL-diaminopimelate aminotransferase: ANT_16950.
6) LL-2,6-Diaminoheptanedioate <=> meso-2,6-Diaminoheptanedioate. Reaction R02735. No gene is listed for this step.
7) meso-2,6-Diaminoheptanedioate <=> L-Lysine. meso-2,6-Diaminoheptanedioate <=> L-Lysine + CO2 (R00451, EC 4.1.1.20). Catalysed by diaminopimelate decarboxylase: lysA (ANT_15420).

Reaction sequence 13 (genes listed for only part of it)
1) Ammonia <=> L-Glutamine. ATP + L-Glutamate + Ammonia <=> ADP + Orthophosphate + L-Glutamine (R00253, EC 6.3.1.2). Catalysed by glutamine synthetase: glnA (ANT_13030).
2) L-Glutamine <=> Carbamoyl phosphate. Reaction R00575. No gene is listed for this step.
3) Carbamoyl phosphate <=> L-Citrulline. Carbamoyl phosphate + L-Ornithine <=> Orthophosphate + L-Citrulline (R01398, EC 2.1.3.3). Catalysed by ornithine carbamoyltransferase: argF (ANT_18090).
4) L-Citrulline <=> N-(L-Arginino)succinate. ATP + L-Citrulline + L-Aspartate <=> AMP + Diphosphate + N-(L-Arginino)succinate (R01954, EC 6.3.4.5). Catalysed by argininosuccinate synthase: argG (ANT_12440).
5) N-(L-Arginino)succinate <=> L-Arginine. N-(L-Arginino)succinate <=> Fumarate + L-Arginine (R01086, EC 4.3.2.1). Catalysed by argininosuccinate lyase: argH (ANT_12430).
6) L-Arginine <=> CO2 + Ammonia. Reaction R13308. No gene is listed for this step.

Reaction sequence 14
1) Chorismate <=> Prephenate (R01715, EC 5.4.99.5). Catalysed by chorismate mutase: ANT_01860.
2) Prephenate <=> Phenylpyruvate. Prephenate <=> Phenylpyruvate + H2O + CO2 (R01373, EC 4.2.1.51, 4.2.1.91). Catalysed by arogenate/prephenate dehydratase: ANT_03360.
3) Phenylpyruvate <=> L-Phenylalanine. L-Phenylalanine + 2-Oxoglutarate <=> Phenylpyruvate + L-Glutamate (R00694, EC 2.6.1.9). Catalysed by histidinol-phosphate aminotransferase: hisC.

Reaction sequence 15 (genes listed for only part of it)
1) D-Glucose 1-phosphate <=> ADP-glucose. ATP + D-Glucose 1-phosphate <=> Diphosphate + ADP-glucose (R00948, EC 2.7.7.27). Catalysed by glucose-1-phosphate adenylyltransferase: glgC (ANT_28990).
2) ADP-glucose <=> Amylose. ADP-glucose + Amylose <=> ADP + Amylose (R02421, EC 2.4.1.21). Catalysed by starch synthase: glgA (ANT_21040).
3) Amylose <=> Starch. Reaction R02110. No gene is listed for this step.
4) Starch <=> Maltodextrin. Starch + n H2O <=> (n+1) Maltodextrin (R11261, EC 3.2.1.68). Catalysed by isoamylase: glgX (ANT_05210).
5) Maltodextrin <=> 1-alpha-D-[(1->4)-alpha-D-Glucosyl](n-1)-alpha-D-glucopyranoside. Reaction R01824. No gene is listed for this step.
6) 1-alpha-D-[(1->4)-alpha-D-Glucosyl](n-1)-alpha-D-glucopyranoside <=> alpha,alpha-Trehalose. Reaction R11256. No gene is listed for this step.

Reaction sequence 16 (genes listed for only part of it)
1) Lycopene <=> gamma-Carotene (R05341, EC 5.5.1.19). Catalysed by lycopene beta-cyclase: ANT_14930.
2) gamma-Carotene <=> beta-Carotene (R03824, EC 5.5.1.19). Catalysed by lycopene beta-cyclase: ANT_14930.
3) beta-Carotene <=> beta-Cryptoxanthin. Reaction R07558. No gene is listed for this step.
4) beta-Cryptoxanthin <=> Zeaxanthin. Reaction R07559. No gene is listed for this step.

Further reactions
* 7,9,12-Octaketide intermediate 3 <=> Octaketide bicyclic intermediate. 7,9,12-Octaketide intermediate 3 <=> Octaketide bicyclic intermediate + H2O (R09305, EC 4.-.-.-). Catalysed by cyclase: ANT_03110, ANT_04320.
* L-Glutamate <=> L-Glutamyl-tRNA(Glu). tRNA(Glu) + L-Glutamate + ATP <=> L-Glutamyl-tRNA(Glu) + Diphosphate + AMP (R05578, EC 6.1.1.17). Catalysed by glutamyl-tRNA synthetase: gltX (ANT_09770).
* Uroporphyrinogen III <=> Coproporphyrinogen III. Uroporphyrinogen III <=> Coproporphyrinogen III + 4 CO2 (R03197, EC 4.1.1.37). Catalysed by uroporphyrinogen decarboxylase: ANT_11630, ANT_29640.
* Protoporphyrinogen IX <=> Protoporphyrin. Protoporphyrinogen IX + 3 Quinone <=> Protoporphyrin + 3 Hydroquinone (R09489, EC 1.3.5.3). Catalysed by menaquinone-dependent protoporphyrinogen oxidase: ANT_01010.
* Glyoxylate + L-Glutamate <=> 2-Oxoglutarate + Glycine. Glycine + 2-Oxoglutarate <=> Glyoxylate + L-Glutamate (R00372, EC 2.6.1.-). Catalysed by 2-aminoadipate transaminase: ANT_14860.
* Glycine <=> L-Serine. 5,10-Methylenetetrahydrofolate + Glycine + H2O <=> Tetrahydrofolate + L-Serine (R00945, EC 2.1.2.1). Catalysed by glycine hydroxymethyltransferase: glyA_gcvT (ANT_14870).
* Hydroxypyruvate <=> D-Glycerate. D-Glycerate + NAD+ <=> Hydroxypyruvate + NADH + H+ (R01388, EC 1.1.1.26). Catalysed by glyoxylate reductase: ANT_16990.
* Glycine <=> Ammonia. Glycine + Tetrahydrofolate + NAD+ <=> 5,10-Methylenetetrahydrofolate + Ammonia + CO2 + NADH + H+ (R01221, EC 1.4.1.27). Catalysed by glycine cleavage system P protein (glycine dehydrogenase) subunit 1: gcvPA (ANT_16790); glycine cleavage system P protein (glycine dehydrogenase) subunit 2: gcvPB (ANT_16800); dihydrolipoyl dehydrogenase: lpd (ANT_00050); glycine cleavage system H protein: gcvH (ANT_16780).
* Riboflavin <=> FMN. ATP + Riboflavin <=> ADP + FMN (R00549, EC 2.7.1.26). Catalysed by riboflavin kinase / FMN adenylyltransferase: ribF (ANT_02900).
* FMN <=> FAD. ATP + FMN <=> Diphosphate + FAD (R00161, EC 2.7.7.2). Catalysed by riboflavin kinase / FMN adenylyltransferase: ribF.
* 1,4-Dihydroxy-2-naphthoate + all-trans-Polyprenyl diphosphate <=> Demethylmenaquinol. all-trans-Polyprenyl diphosphate + 1,4-Dihydroxy-2-naphthoate <=> Demethylmenaquinol + Diphosphate + CO2 (R10757, EC 2.5.1.74). Catalysed by 1,4-dihydroxy-2-naphthoate polyprenyltransferase: ANT_03090, ANT_04940, menA (ANT_31450).
* Demethylmenaquinol <=> Menaquinol. Demethylmenaquinol + S-Adenosyl-L-methionine <=> Menaquinol + S-Adenosyl-L-homocysteine (R09736, EC 2.1.1.163). Catalysed by demethylmenaquinone methyltransferase / 2-methoxy-6-polyprenyl-1,4-benzoquinol methylase: ubiE (ANT_24730).
* 2-Methoxy-6-all-trans-polyprenyl-1,4-benzoquinol <=> 5-Methoxy-2-methyl-3-(all-trans-polyprenyl)benzene-1,4-diol. S-Adenosyl-L-methionine + 2-Methoxy-6-all-trans-polyprenyl-1,4-benzoquinol <=> S-Adenosyl-L-homocysteine + 5-Methoxy-2-methyl-3-(all-trans-polyprenyl)benzene-1,4-diol (R09737, EC 2.1.1.201). Catalysed by demethylmenaquinone methyltransferase / 2-methoxy-6-polyprenyl-1,4-benzoquinol methylase: ubiE.
* D-Fructose 6-phosphate <=> D-Mannose 6-phosphate. D-Mannose 6-phosphate <=> D-Fructose 6-phosphate (R00772, EC 5.3.1.8). Catalysed by glucose/mannose-6-phosphate isomerase: ANT_14150.
* D-Mannose 1-phosphate <=> GDP-mannose. GTP + D-Mannose 1-phosphate <=> Diphosphate + GDP-mannose (R00885, EC 2.7.7.13). Catalysed by mannose-1-phosphate guanylyltransferase: ANT_16000.
* Isopenicillin N <=> Penicillin N (R04147, EC 5.1.1.17). Catalysed by isopenicillin-N epimerase: ANT_18540.
* Anthraniloyl-CoA <=> 2-Methylquinolin-4-ol. Anthraniloyl-CoA + 2 Malonyl-CoA <=> 2-Methylquinolin-4-ol + 3 CO2 + 3 CoA (R12049, EC 2.3.1.-). Catalysed by acyl carrier protein: acpP (ANT_20560).
* Indoleglycerol phosphate <=> Indole. Indoleglycerol phosphate <=> Indole + D-Glyceraldehyde 3-phosphate (R02340, EC 4.2.1.20). Catalysed by tryptophan synthase alpha chain: trpA; tryptophan synthase beta chain: trpB; tryptophan synthase beta chain: trpB.
* L-Methionine <=> S-Adenosyl-L-methionine. Orthophosphate + Diphosphate + S-Adenosyl-L-methionine <=> ATP + L-Methionine + H2O (R00177, EC 2.5.1.6). Catalysed by S-adenosylmethionine synthetase: metK (ANT_28140).
* (R)-5-Diphosphomevalonate <=> Isopentenyl diphosphate. ATP + (R)-5-Diphosphomevalonate <=> ADP + Orthophosphate + Isopentenyl diphosphate + CO2 (R01121, EC 4.1.1.33). Catalysed by diphosphomevalonate decarboxylase: mvaD (ANT_19910).
* Acetyl-CoA + Oxaloacetate <=> Citrate. Citrate + CoA <=> Acetyl-CoA + H2O + Oxaloacetate (R00351, EC 2.3.3.1, 2.3.3.5). Catalysed by citrate synthase: gltA (ANT_12180); 2-methylcitrate synthase: prpC (ANT_04810).
* Citrate <=> cis-Aconitate. Citrate <=> cis-Aconitate + H2O (R01325, EC 4.2.1.3). Catalysed by aconitate hydratase: citB (ANT_12140).
* cis-Aconitate <=> Isocitrate. Isocitrate <=> cis-Aconitate + H2O (R01900, EC 4.2.1.3). Catalysed by aconitate hydratase: citB.
* 2-Dehydropantoate <=> (R)-Pantoate. (R)-Pantoate + NADP+ <=> 2-Dehydropantoate + NADPH + H+ (R02472, EC 1.1.1.169). Catalysed by 2-dehydropantoate 2-reductase: ANT_20830.
* delta-Carotene <=> alpha-Carotene (R06962, EC 5.5.1.19). Catalysed by lycopene beta-cyclase: ANT_14930.
* L-Arogenate <=> L-Phenylalanine. L-Arogenate <=> L-Phenylalanine + H2O + CO2 (R00691, EC 4.2.1.51, 4.2.1.91). Catalysed by arogenate/prephenate dehydratase: ANT_03360.
* trans,trans-Farnesyl diphosphate <=> di-trans,poly-cis-Undecaprenyl diphosphate. trans,trans-Farnesyl diphosphate + 8 Isopentenyl diphosphate <=> di-trans,poly-cis-Undecaprenyl diphosphate + 8 Diphosphate (R06447, EC 2.5.1.31). Catalysed by undecaprenyl diphosphate synthase: uppS (ANT_03500).
* trans,trans-Farnesyl diphosphate <=> all-trans-Octaprenyl diphosphate. trans,trans-Farnesyl diphosphate + 5 Isopentenyl diphosphate <=> all-trans-Octaprenyl diphosphate + 5 Diphosphate (R09248, EC 2.5.1.90). Catalysed by octaprenyl-diphosphate synthase: ANT_14700.
* cis-beta-D-Glucosyl-2-hydroxycinnamate <=> cis-2-Hydroxycinnamate. cis-beta-D-Glucosyl-2-hydroxycinnamate + H2O <=> cis-2-Hydroxycinnamate + D-Glucose (R04998, EC 3.2.1.21). Catalysed by beta-glucosidase: ANT_17560, ANT_18720, ANT_24960; beta-glucosidase: ANT_05370, bglA (ANT_11140).

This pathway is Biosynthesis of secondary metabolites - Anaerolinea thermophila.
KEGG pathway atm01110
Class: Pathway map
